One subsystem of AGORA2 Escherichia coli H730, a genome-scale metabolic model of Escherichia coli H730, version 2.01: 6 reactions and 8 genes.

1. Carnityl-CoA dehydratse, EC 4.2.1.149
   L-Carnitinyl-CoA <=> crotonobetainyl-CoA + H2O  (cytosol)
   Genes: ESSG_RS22060 or WP_001352305.1

2. 2,3-dihydroxybenzoate adenylate synthase, EC 2.7.7.58
   2,3-Dihydroxybenzoate + ATP + H+ => (2,3-Dihydroxybenzoyl)adenylate + Diphosphate  (cytosol)
   Genes: ESSG_RS19485

3. Protein arginine iminohydrolase
   L-Arginyl-Protein + H2O + H+ <=> Ammonium + Protein L-citrulline  (cytosol)
   Genes: ESSG_RS19780

4. NADPH protein-disulfide oxidoreductase
   NADP+ + Protein dithiol <=> H+ + NADPH + Protein disulfide  (cytosol)
   Genes: ESSG_RS23625

5. triphosphoribosyl-dephospho-CoA synthase
   ATP + Dephospho-CoA + H+ <=> Adenine + 2-(5-triphosphoribosyl)-3-dephospho-CoA  (cytosol)
   Genes: ESSG_RS06385 or WP_001295473.1

6. Peptide-methionine thioredoxin-disulfide S-oxidoreductase
   H2O + Peptide-L-methionine + Oxidized thioredoxin <=> Peptide-L-methionine (R)-S-oxide + Reduced thioredoxin  (cytosol)
   Genes: ESSG_RS03390

Genes: ESSG_RS22060, WP_001352305.1, ESSG_RS19485, ESSG_RS19780, ESSG_RS23625, ESSG_RS06385, WP_001295473.1, ESSG_RS03390

Subsystem: Others